MetaCyc:NAD de novo biosynthesis I in Arabidopsis thaliana
Subsystem of Model Exported from COBRA Toolbox (emilpaulitz/PCM), a genome-scale metabolic model of Arabidopsis thaliana. It holds 6 reactions and 6 genes.

1. L-aspartate:oxygen oxidoreductase (R00481), EC 1.4.3.16
   O2, oxygen + Aspartate → Hydrogen peroxide + iminoaspartate  (chloroplast)

2. Quinolinate synthase (QS_h), EC 2.5.1.72
   Dihydroxyacetone phosphate + iminoaspartate → 2 H2O, water + Orthophosphate + H+, proton + quinolinate  (chloroplast)
   Genes: LOC25493697

3. deamido-NAD+:L-glutamine amido-ligase (AMP-forming) (R00257), EC 6.3.5.1
   H2O, water + Adenosine 5-triphosphate + Glutamine + Deamino-NAD+ → NAD+ + Diphosphate, Pyrophosphate + Adenosine 5-monophosphate + Glutamate + H+, proton  (chloroplast)
   Genes: Potri.003G143700 or Potri.001G087400
   Note: Evidence and GPR from Uniprot or BRENDA

4. quinolinic acid phosphoribosyltransferase (QAPRTase_h), EC 2.4.2.19
   2 H+, proton + 5-Phosphoribosyl 1-pyrophosphate + quinolinate → CO2, carbon dioxide + Diphosphate, Pyrophosphate + Nicotinic acid ribonucleotide  (chloroplast)

5. ATP:nicotinamide-nucleotide adenylyltransferase (R03005), EC 2.7.7.1, 2.7.7.18
   Adenosine 5-triphosphate + H+, proton + Nicotinic acid ribonucleotide → Diphosphate, Pyrophosphate + Deamino-NAD+  (chloroplast)
   Genes: Potri.005G032300 or Potri.013G021900 or Potri.T047200
   Note: Evidence and GPR from Uniprot or BRENDA

6. deamido-NAD+:ammonia ligase (AMP-forming) (R00189), EC 6.3.1.5, 6.3.5.1
   Adenosine 5-triphosphate + Ammonia + Deamino-NAD+ → NAD+ + Diphosphate, Pyrophosphate + Adenosine 5-monophosphate + H+, proton  (chloroplast)
   Genes: unknown gene
   Note: Evidence and GPR from Uniprot or BRENDA

Genes: LOC25493697, Potri.003G143700, Potri.001G087400, Potri.005G032300, Potri.013G021900, Potri.T047200